One subsystem of AGORA2 Blautia nov ERR2221404, a genome-scale metabolic model of Blautia nov ERR2221404, version 2.01: 16 reactions and 12 genes.

- Dextrin + 5 H2O -> 6 D-glucose in the cytosol. Maltodextrin glucosidase (dextrin) (EC 3.2.1.20), encoded by ERR2221404.contigs.RAST.CDS.2514 or ERR2221404.contigs.RAST.CDS.63.
- H2O + Sucrose 6-phosphate -> D-Fructose + D-Glucose 6-phosphate in the cytosol. beta-fructofuranosidase (EC 3.2.1.26), encoded by ERR2221404.contigs.RAST.CDS.2903 or ERR2221404.contigs.RAST.CDS.1213 or ERR2221404.contigs.RAST.CDS.795.
- ADP alpha-D-glucoside(2-) -> ADP + Glycogen + H+ in the cytosol. glycogen synthase (ADPGlc) (EC 2.4.1.21), encoded by ERR2221404.contigs.RAST.CDS.2229.
- Glycogen + phosphate -> D-Glucose 1-phosphate in the cytosol. glycogen phosphorylase, encoded by ERR2221404.contigs.RAST.CDS.1306 or ERR2221404.contigs.RAST.CDS.2517.
- CTP + D-Glucose 1-phosphate + H+ <-> CDPglucose + Diphosphate in the cytosol. Glucose-1-phosphate cytidylyltransferase (EC 2.7.7.33), encoded by ERR2221404.contigs.RAST.CDS.2843.
- H2O + Isomaltose, Brachiose -> 2 D-glucose in the cytosol. Isomaltose 6-alpha-D-glucanohydrolase (EC 3.2.1.10), encoded by ERR2221404.contigs.RAST.CDS.63 or ERR2221404.contigs.RAST.CDS.2514.
- Maltose + maltotriose -> D-glucose + Maltotetraose in the cytosol. Amylomaltase (maltotriose) (EC 2.4.1.25), encoded by ERR2221404.contigs.RAST.CDS.2481 or ERR2221404.contigs.RAST.CDS.2212 or ERR2221404.contigs.RAST.CDS.2516.
- Maltose + Maltotetraose -> D-glucose + maltopentaose in the cytosol. Amylomaltase (maltotetraose) (EC 2.4.1.25), encoded by ERR2221404.contigs.RAST.CDS.2516 or ERR2221404.contigs.RAST.CDS.2481 or ERR2221404.contigs.RAST.CDS.2212.
- Maltose + maltopentaose -> D-glucose + Maltohexaose in the cytosol. Amylomaltase (maltopentaose) (EC 2.4.1.25), encoded by ERR2221404.contigs.RAST.CDS.2516 or ERR2221404.contigs.RAST.CDS.2212 or ERR2221404.contigs.RAST.CDS.2481.
- Maltose + Maltohexaose -> D-glucose + maltoheptaose in the cytosol. Amylomaltase (maltohexaose) (EC 2.4.1.25), encoded by ERR2221404.contigs.RAST.CDS.2516 or ERR2221404.contigs.RAST.CDS.2212 or ERR2221404.contigs.RAST.CDS.2481.
- H2O + maltoheptaose -> D-glucose + Maltohexaose in the cytosol. Maltodextrin glucosidase (maltoheptaose) (EC 3.2.1.1), encoded by ERR2221404.contigs.RAST.CDS.2514 or ERR2221404.contigs.RAST.CDS.63.
- H2O + Maltohexaose -> D-glucose + maltopentaose in the cytosol. Maltodextrin glucosidase (maltohexaose) (EC 3.2.1.1), encoded by ERR2221404.contigs.RAST.CDS.63 or ERR2221404.contigs.RAST.CDS.2514.
- H2O + maltopentaose -> D-glucose + Maltotetraose in the cytosol. Maltodextrin glucosidase (maltopentaose) (EC 3.2.1.1), encoded by ERR2221404.contigs.RAST.CDS.63 or ERR2221404.contigs.RAST.CDS.2514.
- H2O + Maltotetraose -> D-glucose + maltotriose in the cytosol. Maltodextrin glucosidase (maltotetraose) (EC 3.2.1.1), encoded by ERR2221404.contigs.RAST.CDS.63 or ERR2221404.contigs.RAST.CDS.2514.
- H2O + maltotriose -> D-glucose + Maltose in the cytosol. Maltodextrin Glucosidase (Maltotriose) (EC 3.2.1.20), encoded by ERR2221404.contigs.RAST.CDS.2514 or ERR2221404.contigs.RAST.CDS.63.
- H2O + Maltose -> 2 D-glucose in the cytosol. Alpha-Glucosidase (EC 3.2.1.20), encoded by ERR2221404.contigs.RAST.CDS.2514 or ERR2221404.contigs.RAST.CDS.63.

Genes: ERR2221404.contigs.RAST.CDS.2481, ERR2221404.contigs.RAST.CDS.2212, ERR2221404.contigs.RAST.CDS.2516, ERR2221404.contigs.RAST.CDS.2514, ERR2221404.contigs.RAST.CDS.63, ERR2221404.contigs.RAST.CDS.2903, ERR2221404.contigs.RAST.CDS.1213, ERR2221404.contigs.RAST.CDS.795, ERR2221404.contigs.RAST.CDS.2843, ERR2221404.contigs.RAST.CDS.1306, ERR2221404.contigs.RAST.CDS.2517, ERR2221404.contigs.RAST.CDS.2229

Subsystem: Starch and sucrose metabolism